2702.348 (emmamglass/Gardnerella-Interactions): Glycine, serine and threonine metabolism
Organism: Gardnerella vaginalis
12 reactions and 14 genes.
The model file names no subsystems; reactions are grouped by the subsystem or pathway that their identifiers have in BiGG, VMH, KEGG or MetaCyc, so a group may be only a fragment of its pathway.
The model names genes by KEGG entries, such as lae:LBAT_0323. These are probably homologs, not this organism's own genes.

reaction | equation | compartment | EC | gene rule | PMID
5,10-Methylenetetrahydrofolate:glycine hydroxymethyltransferase | L-Serine + Tetrahydrofolate <=> 5-10-Methylenetetrahydrofolate + H2O + Glycine | cytosol | 2.1.2.1 | lae:LBAT_0323 or fnc:HMPREF0946_01282 | -
Homoserine Dehydrogenase | L-Homoserine + NAD <=> NADH + H+ + L-Aspartate4-semialdehyde | cytosol | 1.1.1.3 | pdm:ADU72_1574 or lru:HMPREF0538_21284 | -
Aspartate-Semialdehyde Dehydrogenase | 4-Phospho-L-aspartate + NADPH + H+ <=> L-Aspartate4-semialdehyde + NADP + Phosphate | cytosol | 1.2.1.11 | kci:CKCE_0405 or lor:AYI71_15390 | -
Homoserine Dehydrogenase | NADP + L-Homoserine <=> NADPH + H+ + L-Aspartate4-semialdehyde | cytosol | 1.1.1.3 | pdm:ADU72_1574 or lru:HMPREF0538_21284 | -
ATP:L-homoserine O-phosphotransferase | ATP + L-Homoserine => O-Phospho-L-homoserine + ADP + H+ | cytosol | 2.7.1.39 | lru:HMPREF0538_21285 | -
O-Phospho-L-homoserine phospho-lyase (adding water) | H2O + O-Phospho-L-homoserine => L-Threonine + Phosphate | cytosol | 4.2.3.1, 4.2.99.2 | lcr:LCRIS_01233 | -
D-Glycerate Dehydrogenase | NAD + Glycerate <=> Hydroxypyruvate + NADH + H+ | cytosol | 1.1.1.26, 1.1.1.29, 1.1.1.81 | lff:LBFF_0171 or mhw:ACT01_07105 | -
Aspartate Kinase | ATP + L-Aspartate <=> ADP + 4-Phospho-L-aspartate | cytosol | 2.7.2.4 | lru:HMPREF0538_21854 | -
dihydrolipoylprotein:NAD+ oxidoreductase | Dihydrolipolprotein + NAD <=> Lipoylprotein + NADH + H+ | cytosol | 1.8.1.4 | lre:Lreu_0634 | -
Phosphoglycerate Dehydrogenase | NAD + 3-Phosphoglycerate <=> 3-Phosphonooxypyruvate + NADH + H+ | cytosol | 1.1.1.95 | lali:LA20249_09305 | -
Creatine amidinohydrolase | Creatine + H2O => Urea + Sarcosine | cytosol | 3.5.3.3 | mamo:A6B35_32655 | -
L-Serine Hydro-Lyase [Adding 1-C-(Indol-3-Yl)Glycerol 3-Phosphate; L-Tryptophan And Glyceraldehyde-3-Phosphate-Forming] | L-Serine + Indoleglycerol phosphate <=> L-Tryptophan + H2O + Glyceraldehyde3-phosphate | cytosol | 4.2.1.20 | - | -